# Benzoate degradation - Streptococcus dysgalactiae subsp. equisimilis 167
KEGG pathway sdq00362
Organism: Streptococcus dysgalactiae subsp. equisimilis 167 (Prokaryotes > Bacteria > Bacilli > Streptococcus)
Projected from a reference pathway through KEGG orthologs, so not all of it need apply to this organism.
Class: Metabolism > Xenobiotics biodegradation and metabolism

Reactions
Catechol => 2-Hydroxymuconate semialdehyde. Catechol + Oxygen <=> 2-Hydroxymuconate semialdehyde (R00816, EC 1.13.11.2). Catalysed by catechol 2,3-dioxygenase: SDSE167_2171.
2-Hydroxymuconate <=> gamma-Oxalocrotonate (R03966, EC 5.3.2.6). Catalysed by 4-oxalocrotonate tautomerase: SDSE167_0997.
3-Oxoadipyl-CoA => Succinyl-CoA + Acetyl-CoA. Succinyl-CoA + Acetyl-CoA <=> CoA + 3-Oxoadipyl-CoA (R00829, EC 2.3.1.16). Catalysed by acetyl-CoA acyltransferase: SDSE167_1718.
3-Hydroxypimeloyl-CoA => 3-Oxopimeloyl-CoA. 3-Hydroxypimeloyl-CoA + NAD+ <=> 3-Oxopimeloyl-CoA + NADH + H+ (R05305, EC 1.1.1.35). Catalysed by 3-hydroxyacyl-CoA dehydrogenase: SDSE167_1719.
3-Oxopimeloyl-CoA => Glutaryl-CoA. 3-Oxopimeloyl-CoA + CoA <=> Glutaryl-CoA + Acetyl-CoA (R05586, EC 2.3.1.16). Catalysed by acetyl-CoA acyltransferase: SDSE167_1718.
Acetoacetyl-CoA => Acetyl-CoA. 2 Acetyl-CoA <=> CoA + Acetoacetyl-CoA (R00238, EC 2.3.1.16, 2.3.1.9). Catalysed by acetyl-CoA C-acetyltransferase: atoB (SDSE167_1760), SDSE167_0614; acetyl-CoA acyltransferase: SDSE167_1718.
3-Sulfocatechol => 2-Hydroxymuconate. 3-Sulfocatechol + Oxygen + H2O <=> 2-Hydroxymuconate + Sulfite (R07795, EC 1.13.11.2). Catalysed by catechol 2,3-dioxygenase: SDSE167_2171.
